Phosphate and sulfur in an organism or community that the file does not name
Subsystem of SRR9274595.asm1 (Gibbons-Lab/2021_microbiome_course_data), a genome-scale metabolic model of an organism or community that the file does not name. It holds 3 reactions.
The model file names no subsystems; reactions are grouped by the subsystem or pathway that their identifiers have in BiGG, VMH, KEGG or MetaCyc, so a group may be only a fragment of its pathway.

- Flavin mononucleotide reduced C17H21N4O9P + Hexanesulfonate + O2 => FMN C17H19N4O9P + H2O + H+ + Hexanal + Sulfite in the cytosol. FMN dependent monooxygenase  hexanesulfonate, no gene assigned.
- 3 H2O + Hydrogen sulfide + 3 NADP+ <=> 5 H+ + 3 NADPH + Sulfite in the cytosol. Sulfite reductase  NADPH2 (EC 1.8.1.2), no gene assigned.
- Flavin mononucleotide reduced C17H21N4O9P + O2 + Taurine => Aminoacetaldehyde C2H5NO + FMN C17H19N4O9P + H2O + H+ + Sulfite in the cytosol. FMN dependent monooxygenase  taurine, no gene assigned.